Staphylococcus aureus subsp. aureus COL SEED model (ModelSEED/ProjectNotebooks): Pentose phosphate pathway
Organism: Staphylococcus aureus subsp. aureus COL
5 reactions and 4 genes.

reaction | equation | compartment | EC | gene rule | PMID
rxn01200: Sedoheptulose-7-phosphate:D-glyceraldehyde-3-phosphate | Glyceraldehyde3-phosphate + Sedoheptulose7-phosphate <=> ribose-5-phosphate + D-Xylulose5-phosphate | cytosol | 2.2.1.1 | peg.1465 | -
rxn00785: D-Fructose 6-phosphate:D-glyceraldehyde-3-phosphate glycolaldehyde | D-fructose-6-phosphate + Glyceraldehyde3-phosphate <=> D-Xylulose5-phosphate + D-Erythrose4-phosphate | cytosol | 2.2.1.1 | peg.1465 | -
rxn01116: D-Ribulose-5-phosphate 3-epimerase | D-Ribulose5-phosphate <=> D-Xylulose5-phosphate | cytosol | 5.1.3.1 | peg.1661 | -
rxn01333: Sedoheptulose-7-phosphate:D-glyceraldehyde-3-phosphate | Glyceraldehyde3-phosphate + Sedoheptulose7-phosphate <=> D-fructose-6-phosphate + D-Erythrose4-phosphate | cytosol | 2.2.1.2 | peg.496 | -
rxn01975: beta-D-Glucose-6-phosphate:NADP+ 1-oxoreductase | NADP + beta-D-Glucose 6-phosphate <=> NADPH + H+ + 6-phospho-D-glucono-1-5-lactone | cytosol | 1.1.1.49 | peg.1782 | -